Sphingolipid metabolism in Lactobacillus taiwanensis
Subsystem of Lactobacillus taiwanensis strain 107v (Tjmoutinho/Lactobacillus), a genome-scale metabolic model of Lactobacillus taiwanensis. It holds 3 reactions and 2 genes.
The model file names no subsystems; reactions are grouped by the subsystem or pathway that their identifiers have in BiGG, VMH, KEGG or MetaCyc, so a group may be only a fragment of its pathway.

- H2O + LacCer <-> Galactose + Glucocerebroside in the cytosol. beta-D-Galactosyl-1,4-beta-D-glucosylceramide galactohydrolase (EC 3.2.1.23), encoded by 508451_._20_._peg_._1446.
- H2O + LacCer <-> beta D-Galactose + Glucocerebroside in the cytosol. beta-D-Galactosyl-1,4-beta-D-glucosylceramide galactohydrolase (EC 3.2.1.23), encoded by 508451_._20_._peg_._1446.
- H2O + Sphingomyelin <-> H+ + Ceramide + Phosphocholine in the cytosol. Sphingomyelin cholinephosphohydrolase (EC 3.1.4.12), encoded by 508451_._20_._peg_._653.

Genes: 508451_._20_._peg_._1446, 508451_._20_._peg_._653